recon (ImNotaGit/MTA), a genome-scale metabolic model of Homo sapiens: subsystems with one or two reactions

D-arg and D-orn metabolism
- H2O + O2 + D-Ornithine => 5-Amino-2-oxopentanoate + Hydrogen peroxide + Ammonium in the peroxisome. D-ornithine oxidase, perixosomal (EC 1.4.3.3), encoded by DAO.
- D-Arginine + H2O + O2 => 5-Guanidino-2-oxopentanoate + Hydrogen peroxide + Ammonium in the peroxisome. D-arginine oxidase, perixosomal (EC 1.4.3.3), encoded by DAO.

Stilbene, coumarine and lignin biosynthesis
- 2 trans-4-Hydroxycinnamate + O2 => 2 3,4-Dihydroxy-trans-cinnamate in the cytosol. 4-Coumarate:oxygen oxidoreductase, encoded by TYR.
- cis-beta-D-Glucosyl-2-hydroxycinnamate + H2O => cis-2-Hydroxy cinnamate + D-Glucose + H+ in the cytosol. beta-D-Glucosyl-2-coumarinate glucohydrolase (EC 3.2.1.21), encoded by GBA3.

Others
- H2O + Inorganic triphosphate => H+ + Phosphate + Diphosphate in the mitochondrion. inorganic triphosphatase, mitochondrial (EC 3.6.1.25), no gene assigned.
- H2O + Inorganic triphosphate => H+ + Phosphate + Diphosphate in the cytosol. inorganic triphosphatase (EC 3.6.1.25), no gene assigned.

Heme Degradation
- 5 H+ + 3 Nicotinamide adenine dinucleotide phosphate - reduced + 3 O2 + Protoheme => Biliverdin + Carbon monoxide + Fe2+ + 3 H2O + 3 Nicotinamide adenine dinucleotide phosphate in the cytosol. Heme oxygenase 1 (EC 1.14.99.3), encoded by (HMOX1) or (HMOX2).
- Biliverdin + H+ + Nicotinamide adenine dinucleotide phosphate - reduced => Bilirubin + Nicotinamide adenine dinucleotide phosphate in the cytosol. Nad(p)h biliverdin reductase (EC 1.3.1.24), encoded by (BLVRB) or (BLVRA).

Vitamin B12 Metabolism
- ATP + Cob(I)alamin + H+ <=> Adenosylcobalamin + Inorganic triphosphate in the mitochondrion. cob(I)alamin adenosyltransferase, mitochondrial (EC 2.5.1.17), encoded by MMAA.
- 2 Aquacob(III)alamin + H+ + Nicotinamide adenine dinucleotide - reduced => 2 Cob(II)alamin + 2 H2O + Nicotinamide adenine dinucleotide in the cytosol. NADH:cob(III)alamine oxidoreductase (EC 1.16.1.3), no gene assigned.

Tyr, Phe, Trp Biosynthesis
- O2 + L-Phenylalanine + Tetrahydrobiopterin => Tetrahydrobiopterin-4a-carbinolamine + L-Tyrosine in the cytosol. L-Phenylalanine,tetrahydrobiopterin:oxygen oxidoreductase (4-hydroxylating), encoded by PAH.